Path2Models BMID000000140544: Benzoate degradation
Organism: Lactobacillus helveticus (strain DPC 4571)
4 reactions and 3 genes.
The model assigns no subsystems; reactions are grouped by the KEGG pathway of their KEGG reaction, so a group may be only a fragment of its pathway. Arrows are two-way because the pipeline did not curate directions.

- CoA + acetoacetyl-CoA(4-) <=> 2 acetyl-CoA(4-) in the intracellular. Acetyl-CoA:acetyl-CoA C-acetyltransferase (EC 2.3.1.16, 2.3.1.9), encoded by lhv_0661.
- CoA + 3-oxopimeloyl-CoA(5-) <=> acetyl-CoA(4-) + glutaryl-CoA(5-) in the intracellular. R05586 (EC 2.3.1.-), encoded by lhv_0486.
- H(+) + NADH(2-) + acetyl-CoA(4-) <=> CoA + acetaldehyde + NAD(+) in the intracellular. acetaldehyde:NAD+ oxidoreductase (CoA-acetylating) (EC 1.2.1.10), no gene assigned.
- (3E)-2-oxohex-3-enedioate <=> (3E)-2-oxohex-3-enedioate in the intracellular. R03966 (EC 5.3.2.-, 5.3.2.6), encoded by lhv_1431.